# Cardiolipin Biosynthesis CL(a-13:0/i-17:0/a-17:0/i-14:0) (SMP0046930, PW047836)

Organism: Homo sapiens
Category: Disease

## Reactions and transport
1. NADH + Dihydroxyacetone phosphate + Hydrogen Ion => NAD + Glycerol 3-phosphate; catalysed by Glycerol-3-phosphate dehydrogenase [NAD(+)], cytoplasmic (GPD1)
2. Anteisotridecanoyl-CoA + Glycerol 3-phosphate => Coenzyme A + LPA(a-13:0/0:0); catalysed by Glycerol-3-phosphate acyltransferase 1, mitochondrial (GPAM)
3. Isoheptadecanoyl-CoA + LPA(a-13:0/0:0) => Coenzyme A + PA(a-13:0/i-17:0); catalysed by 1-acyl-sn-glycerol-3-phosphate acyltransferase epsilon (AGPAT5)
4. Cytidine triphosphate + PA(a-13:0/i-17:0) => CDP-DG(a-13:0/i-17:0) + Pyrophosphate; catalysed by Phosphatidate cytidylyltransferase 2 (CDS2); EC 2.7.7.41
5. CDP-DG(a-13:0/i-17:0) + Glycerol 3-phosphate => Cytidine monophosphate + PGP(a-13:0/i-17:0); catalysed by CDP-diacylglycerol--glycerol-3-phosphate 3-phosphatidyltransferase, mitochondrial (PGS1); EC 2.7.8.5
6. Water + PGP(a-13:0/i-17:0) => Phosphate + PG(a-13:0/i-17:0); catalysed by Phosphatidylglycerophosphatase and protein-tyrosine phosphatase 1 (PTPMT1)
7. CDP-DG(a-17:0/i-14:0) + PG(a-13:0/i-17:0) => Cytidine monophosphate + CL(a-13:0/i-17:0/a-17:0/i-14:0); catalysed by Cardiolipin synthase (CRLS1)

## Linked pathways
Glycolysis via Dihydroxyacetone phosphate

## Proteins
Phosphatidate cytidylyltransferase 2 (CDS2, O95674); Cardiolipin synthase (CRLS1, Q9UJA2); CDP-diacylglycerol--glycerol-3-phosphate 3-phosphatidyltransferase, mitochondrial (PGS1, Q32NB8); Glycerol-3-phosphate acyltransferase 1, mitochondrial (GPAM, Q9HCL2); Glycerol-3-phosphate dehydrogenase [NAD(+)], cytoplasmic (GPD1, P21695); Phosphatidylglycerophosphatase and protein-tyrosine phosphatase 1 (PTPMT1, Q8WUK0); 1-acyl-sn-glycerol-3-phosphate acyltransferase epsilon (AGPAT5, Q9NUQ2)

## Metabolites
Anteisotridecanoyl-CoA; CDP-DG(a-13:0/i-17:0); CDP-DG(a-17:0/i-14:0); CL(a-13:0/i-17:0/a-17:0/i-14:0); Coenzyme A; Cytidine monophosphate; Cytidine triphosphate; Dihydroxyacetone phosphate; Glycerol 3-phosphate; Hydrogen Ion; Isoheptadecanoyl-CoA; LPA(a-13:0/0:0); NAD; NADH; PA(a-13:0/i-17:0); PG(a-13:0/i-17:0); PGP(a-13:0/i-17:0); Phosphate; Pyrophosphate; Water

## Summary
Cardiolipin (CL) is an important component of the inner mitochondrial membrane where it constitutes about 20% of the total lipid composition. It is essential for the optimal function of numerous enzymes that are involved in mitochondrial energy metabolism. (Wikipedia) Cardiolipin biosynthesis occurs mainly in the mitochondria, but there also exists an alternative synthesis route for CDP-diacylglycerol that takes place in the endoplasmic reticulum. This second route may supplement this pathway. All membrane-localized enzymes are coloured dark green in the image. First, dihydroxyacetone phosphate (or glycerone phosphate) from glycolysis is used by the cytosolic enzyme glycerol-3-phosphate dehydrogenase [NAD(+)] to synthesize sn-glycerol 3-phosphate. Second, the mitochondrial outer membrane enzyme glycerol-3-phosphate acyltransferase esterifies an acyl-group to the sn-1 position of sn-glycerol 3-phosphate to form 1-acyl-sn-glycerol 3-phosphate (lysophosphatidic acid or LPA). Third, the enzyme 1-acyl-sn-glycerol-3-phosphate acyltransferase converts LPA into phosphatidic acid (PA or 1,2-diacyl-sn-glycerol 3-phosphate) by esterifying an acyl-group to the sn-2 position of the glycerol backbone. PA is then transferred to the inner mitochondrial membrane to continue cardiolipin synthesis. Fourth, magnesium-dependent phosphatidate cytidylyltransferase catalyzes the conversion of PA into CDP-diacylglycerol. Fifth, CDP-diacylglycerol--glycerol-3-phosphate 3-phosphatidyltransferase synthesizes phosphatidylglycerophosphate (PGP). Sixth, phosphatidylglycerophosphatase and protein-tyrosine phosphatase dephosphorylates PGP to form phosphatidylglycerol (PG). Last, cardiolipin synthase catalyzes the synthesis of cardiolipin by transferring a phosphatidyl group from a second CDP-diacylglycerol to PG. It requires a divalent metal cation cofactor. Newly synthesized cardiolipins undergo remodeling, a process carried out by the enzyme tafazzin. A mutated tafazzin gene disrupts this post-synthetic remodeling and causes Barth syndrome (BTHS), an X-linked human disease (PMID: 16973164). BTHS patients seem to lack acyl specificity and consequently, many potential cardiolipin species can exist (PMID: 16226238).

## References
PMID 16678169, PMID 21173190, PMID 22409430, PMID 18238778, PMID 16460752, PMID 24549054, PMID 7772607, PMID 14702039, PMID 17974005